# Lipoic acid metabolism - Escherichia coli O103:H2 12009 (EHEC)
KEGG pathway eoh00785
Organism: Escherichia coli O103:H2 12009 (EHEC) (Prokaryotes > Bacteria > Enterobacteria > Escherichia)
Projected from a reference pathway through KEGG orthologs, so not all of it need apply to this organism.
Class: Metabolism > Metabolism of cofactors and vitamins

Pyruvate oxidation, pyruvate => acetyl-CoA (module M00307, complete in this genome):
1) Pyruvate + Thiamin diphosphate => 2-(alpha-Hydroxyethyl)thiamine diphosphate. Pyruvate + Thiamin diphosphate <=> 2-(alpha-Hydroxyethyl)thiamine diphosphate + CO2 (R00014, EC 1.2.4.1). Catalysed by pyruvate dehydrogenase E1 component: aceE (ECO103_0114).
2) 2-(alpha-Hydroxyethyl)thiamine diphosphate + Enzyme N6-(lipoyl)lysine <=> [Dihydrolipoyllysine-residue acetyltransferase] S-acetyldihydrolipoyllysine + Thiamin diphosphate (R03270, EC 1.2.4.1). Catalysed by pyruvate dehydrogenase E1 component: aceE.
3) [Dihydrolipoyllysine-residue acetyltransferase] S-acetyldihydrolipoyllysine => Acetyl-CoA + Enzyme N6-(dihydrolipoyl)lysine. Acetyl-CoA + Enzyme N6-(dihydrolipoyl)lysine <=> CoA + [Dihydrolipoyllysine-residue acetyltransferase] S-acetyldihydrolipoyllysine (R02569, EC 2.3.1.12). Catalysed by pyruvate dehydrogenase E2 component (dihydrolipoyllysine-residue acetyltransferase): aceF (ECO103_0115).
* Alternative to steps 1-3: Pyruvate => Acetyl-CoA. Pyruvate + CoA + NAD+ <=> Acetyl-CoA + CO2 + NADH + H+ (R00209, EC 1.2.1.104). Catalysed by pyruvate dehydrogenase E1 component: aceE; dihydrolipoyl dehydrogenase: lpd (ECO103_0116); pyruvate dehydrogenase E2 component (dihydrolipoyllysine-residue acetyltransferase): aceF. Alternatively: 2 Reduced ferredoxin + Acetyl-CoA + CO2 + 2 H+ <=> 2 Oxidized ferredoxin + Pyruvate + CoA (R01196, EC 1.2.7.1). Catalysed by pyruvate-ferredoxin/flavodoxin oxidoreductase: ydbK (ECO103_1513). Alternatively: Pyruvate + CoA + Oxidized flavodoxin <=> Acetyl-CoA + CO2 + Reduced flavodoxin (R10866, EC 1.2.8.1). Catalysed by pyruvate-ferredoxin/flavodoxin oxidoreductase: ydbK.
4) Enzyme N6-(dihydrolipoyl)lysine <=> Enzyme N6-(lipoyl)lysine. Enzyme N6-(dihydrolipoyl)lysine + NAD+ <=> Enzyme N6-(lipoyl)lysine + NADH + H+ (R07618, EC 1.8.1.4). Catalysed by dihydrolipoyl dehydrogenase: lpd.

Lipoic acid biosynthesis, plants and bacteria, octanoyl-ACP => dihydrolipoyl-E2/H (module M00881, complete in this genome):
1) Octanoyl-[acp] => [Lipoyl-carrier protein E2]-N6-octanoyl-L-lysine. Octanoyl-[acp] + Lipoyl-carrier protein E2 <=> [Lipoyl-carrier protein E2]-N6-octanoyl-L-lysine + Acyl-carrier protein (R12427, EC 2.3.1.181). Catalysed by lipoyl(octanoyl) transferase: lipB (ECO103_0637).
2) [Lipoyl-carrier protein E2]-N6-octanoyl-L-lysine => Enzyme N6-(dihydrolipoyl)lysine. [Lipoyl-carrier protein E2]-N6-octanoyl-L-lysine + [Fe-S] cluster scaffold protein carrying a [4Fe-4S]2+ cluster + 2 S-Adenosyl-L-methionine + 2 Reduced [2Fe-2S] ferredoxin + 8 H+ <=> Enzyme N6-(dihydrolipoyl)lysine + [Fe-S] cluster scaffold protein + 2 Hydrogen sulfide + 4 Fe2+ + 2 L-Methionine + 2 5'-Deoxyadenosine + 2 Oxidized [2Fe-2S] ferredoxin (R12423, EC 2.8.1.8). Catalysed by lipoyl synthase: lipA (ECO103_0635).
3) From the substrate of step 1: Octanoyl-[acp] => [Glycine cleavage system H]-N6-octanoyl-L-lysine. Octanoyl-[acp] + Glycine cleavage system H <=> [Glycine cleavage system H]-N6-octanoyl-L-lysine + Acyl-carrier protein (R12428, EC 2.3.1.181). Catalysed by lipoyl(octanoyl) transferase: lipB.
4) [Glycine cleavage system H]-N6-octanoyl-L-lysine => Dihydrolipoylprotein. [Glycine cleavage system H]-N6-octanoyl-L-lysine + [Fe-S] cluster scaffold protein carrying a [4Fe-4S]2+ cluster + 2 S-Adenosyl-L-methionine + 2 Reduced [2Fe-2S] ferredoxin + 8 H+ <=> Dihydrolipoylprotein + [Fe-S] cluster scaffold protein + 2 Hydrogen sulfide + 4 Fe2+ + 2 L-Methionine + 2 5'-Deoxyadenosine + 2 Oxidized [2Fe-2S] ferredoxin (R12424, EC 2.8.1.8). Catalysed by lipoyl synthase: lipA.

Glycine cleavage system (module M00621, complete in this genome):
1) Glycine + Lipoylprotein <=> [Protein]-S8-aminomethyldihydrolipoyllysine + CO2 (R03425, EC 1.4.4.2). Catalysed by glycine cleavage system P protein (glycine dehydrogenase): gcvP (ECO103_3479).
2) [Protein]-S8-aminomethyldihydrolipoyllysine + Tetrahydrofolate <=> Dihydrolipoylprotein + 5,10-Methylenetetrahydrofolate + Ammonia (R04125, EC 2.1.2.10). Catalysed by glycine cleavage system T protein (aminomethyltransferase): gcvT (ECO103_3481).
3) Dihydrolipoylprotein <=> Lipoylprotein. Dihydrolipoylprotein + NAD+ <=> Lipoylprotein + NADH + H+ (R03815, EC 1.8.1.4). Catalysed by dihydrolipoyl dehydrogenase: lpd.
4) From the substrate of step 2: Glycine + Tetrahydrofolate => Ammonia + 5,10-Methylenetetrahydrofolate. Glycine + Tetrahydrofolate + NAD+ <=> 5,10-Methylenetetrahydrofolate + Ammonia + CO2 + NADH + H+ (R01221, EC 1.4.1.27). Catalysed by glycine cleavage system P protein (glycine dehydrogenase): gcvP; dihydrolipoyl dehydrogenase: lpd; glycine cleavage system T protein (aminomethyltransferase): gcvT; glycine cleavage system H protein: gcvH (ECO103_3480).

Further reactions:
* 2-Oxoglutarate + Thiamin diphosphate => 3-Carboxy-1-hydroxypropyl-ThPP. 2-Oxoglutarate + Thiamin diphosphate <=> 3-Carboxy-1-hydroxypropyl-ThPP + CO2 (R00621, EC 1.2.4.2). Catalysed by 2-oxoglutarate dehydrogenase E1 component: sucA (ECO103_0719).
* 3-Carboxy-1-hydroxypropyl-ThPP + Enzyme N6-(lipoyl)lysine <=> [Dihydrolipoyllysine-residue succinyltransferase] S-succinyldihydrolipoyllysine + Thiamin diphosphate (R03316, EC 1.2.4.2). Catalysed by 2-oxoglutarate dehydrogenase E1 component: sucA.
* [Dihydrolipoyllysine-residue succinyltransferase] S-glutaryldihydrolipoyllysine => Enzyme N6-(dihydrolipoyl)lysine + Glutaryl-CoA. Glutaryl-CoA + Enzyme N6-(dihydrolipoyl)lysine <=> CoA + [Dihydrolipoyllysine-residue succinyltransferase] S-glutaryldihydrolipoyllysine (R02571, EC 2.3.1.61). Catalysed by 2-oxoglutarate dehydrogenase E2 component (dihydrolipoamide succinyltransferase): sucB (ECO103_0720).
* [Dihydrolipoyllysine-residue succinyltransferase] S-succinyldihydrolipoyllysine => Succinyl-CoA + Enzyme N6-(dihydrolipoyl)lysine. Succinyl-CoA + Enzyme N6-(dihydrolipoyl)lysine <=> CoA + [Dihydrolipoyllysine-residue succinyltransferase] S-succinyldihydrolipoyllysine (R02570, EC 2.3.1.61). Catalysed by 2-oxoglutarate dehydrogenase E2 component (dihydrolipoamide succinyltransferase): sucB.
* (R)-Lipoate => Lipoyl-AMP. ATP + (R)-Lipoate <=> Diphosphate + Lipoyl-AMP (R07770, EC 6.3.1.20). Catalysed by lipoate---protein ligase: lplA (ECO103_5247).
* Octanoic acid => [Lipoyl-carrier protein E2]-N6-octanoyl-L-lysine. ATP + Octanoic acid + Lipoyl-carrier protein E2 <=> [Lipoyl-carrier protein E2]-N6-octanoyl-L-lysine + AMP + Diphosphate (R12429, EC 6.3.1.20). Catalysed by lipoate---protein ligase: lplA.
* (R)-Lipoate => Lipoylprotein. ATP + (R)-Lipoate + Glycine cleavage system H <=> Lipoylprotein + AMP + Diphosphate (R12433, EC 6.3.1.20). Catalysed by lipoate---protein ligase: lplA.
* Dihydrolipoate => Dihydrolipoyl-AMP. ATP + Dihydrolipoate <=> Dihydrolipoyl-AMP + Diphosphate (R12434). Catalysed by lipoate---protein ligase: lplA.
* (R)-Lipoate => Enzyme N6-(lipoyl)lysine. ATP + (R)-Lipoate + Lipoyl-carrier protein E2 <=> Enzyme N6-(lipoyl)lysine + AMP + Diphosphate (R12449, EC 6.3.1.20). Catalysed by lipoate---protein ligase: lplA.

Compounds on the reference map, across all species:
CO2; Ammonia; Pyruvate; Acetyl-CoA; 2-Oxoglutarate; Glycine; Thiamin diphosphate; Succinyl-CoA; Tetrahydrofolate; 3-Methyl-2-oxobutanoic acid; 5,10-Methylenetetrahydrofolate; 4-Methyl-2-oxopentanoate; 2-Oxoadipate; Glutaryl-CoA; 2-Methylpropanoyl-CoA; (S)-3-Methyl-2-oxopentanoic acid; [Protein]-S8-aminomethyldihydrolipoyllysine; Octanoyl-CoA; Lipoylprotein; Dihydrolipoate; 3-Methylbutanoyl-CoA; Dihydrolipoylprotein; 2-(alpha-Hydroxyethyl)thiamine diphosphate; 3-Carboxy-1-hydroxypropyl-ThPP; Octanoyl-[acp]; [Dihydrolipoyllysine-residue succinyltransferase] S-glutaryldihydrolipoyllysine; Octanoic acid; Enzyme N6-(lipoyl)lysine; Enzyme N6-(dihydrolipoyl)lysine; 3-Methyl-1-hydroxybutyl-ThPP; [Dihydrolipoyllysine-residue (2-methylpropanoyl)transferase] S-(3-methylbutanoyl)dihydrolipoyllysine; 2-Methyl-1-hydroxypropyl-ThPP; [Dihydrolipoyllysine-residue (2-methylpropanoyl)transferase] S-(2-methylpropanoyl)dihydrolipoyllysine; 2-Methyl-1-hydroxybutyl-ThPP; [Dihydrolipoyllysine-residue (2-methylpropanoyl)transferase] S-(2-methylbutanoyl)dihydrolipoyllysine; (S)-2-Methylbutanoyl-CoA; Lipoyl-AMP; (R)-Lipoate; [Dihydrolipoyllysine-residue succinyltransferase] S-succinyldihydrolipoyllysine; [Dihydrolipoyllysine-residue acetyltransferase] S-acetyldihydrolipoyllysine; [Glycine cleavage system H]-N6-octanoyl-L-lysine; [Lipoyl-carrier protein E2]-N6-octanoyl-L-lysine; Dihydrolipoyl-AMP; 4-Carboxy-1-hydroxybutyryl-ThPP

Modules complete in this genome:
* Glycine cleavage system (M00621)
* Pyruvate oxidation, pyruvate => acetyl-CoA (M00307)
* Lipoic acid biosynthesis, plants and bacteria, octanoyl-ACP => dihydrolipoyl-E2/H (M00881)

Related pathways:
* Citrate cycle (TCA cycle); Fatty acid biosynthesis; Glycine, serine and threonine metabolism; Valine, leucine and isoleucine degradation; Lysine degradation; Pyruvate metabolism
